Path2Models BMID000000142328: Tryptophan metabolism
Organism: Neisseria meningitidis serogroup B (strain alpha710)
2 reactions and 2 genes.
The model assigns no subsystems; reactions are grouped by the KEGG pathway of their KEGG reaction, so a group may be only a fragment of its pathway. Arrows are two-way because the pipeline did not curate directions.

- 2 H(+) + 2 hydrogen peroxide + 2 superoxide + Cinnavalininate <-> 2 3-hydroxyanthranilate + 4 dioxygen in the intracellular. R02670 (EC 1.11.1.21, 1.11.1.6), encoded by NMBB_0235.
- CoA + 2-oxoadipate(2-) + NAD(+) <-> NADH(2-) + CO(2) + glutaryl-CoA(5-) in the intracellular. 2-oxoadipate dehydrogenase complex (EC 1.2.1.52, 1.2.4.2, 1.8.1.4, 2.3.1.61), encoded by NMBB_1675.